Energy Production and Conversion in an organism or community that the file does not name
Subsystem of SRR9222406.asm1 (Gibbons-Lab/2021_microbiome_course_data), a genome-scale metabolic model of an organism or community that the file does not name. It holds 10 reactions and 10 genes.
The model file names no subsystems; reactions are grouped by the subsystem or pathway that their identifiers have in BiGG, VMH, KEGG or MetaCyc, so a group may be only a fragment of its pathway.

reaction | equation | compartment | EC | gene rule | PMID
Salicin 6-phosphate glucohydrolase | H2O + Salicin 6-phosphate <-> 2-(Hydroxymethyl)phenol + Beta D glucose 6 phosphate | cytosol | - | k141_750_51 | -
Acetolactate synthase | H+ + Pyruvate + Thiamine diphosphate -> CO2 + Hydroxy ethyl Thiamin diphosphate | cytosol | 2.2.1.6 | k141_182_5 and k141_182_6 | -
Acylphosphatase (2) | Acetyl phosphate + H2O -> Acetate + H+ + Phosphate | cytosol | - | k141_132_43 | -
FADH2 dehydrogenase (menaquinone 7 as acceptor) | FADH2 + Menaquinone 7 -> FAD + Menaquinol 7 | cytosol | - | k141_182_27 | -
Glyceraldehyde-3-phosphate dehydrogenase | Glyceraldehyde 3-phosphate + NAD+ + Phosphate -> 3-Phospho-D-glyceroyl phosphate + NADH + H+ | cytosol | - | k141_683_39 | -
Isocitrate:NADP+ oxidoreductase (decarboxylating) | Isocitrate + NADP+ <-> H+ + NADPH + Oxalosuccinate | cytosol | - | k141_432_277 | -
Oxalosuccinate carboxy-lyase (2-oxoglutarate-forming) | H+ + Oxalosuccinate -> 2-Oxoglutarate + CO2 | cytosol | - | k141_432_277 | -
Phosphofructokinase (s7p) | ATP + Sedoheptulose 7-phosphate -> ADP + Sedoheptulose 1,7-bisphosphate + H+ | cytosol | - | k141_446_112 | -
Pyruvate:menaquinone oxidoreductase | H2O + Menaquinone 7 + Pyruvate -> Acetate + CO2 + Menaquinol 7 | cytosol | - | k141_509_34 | -
Succinate dehydrogenase dehydrogenase (menaquinone 8 as acceptor) | FAD + 2 H+ + Menaquinone 7 + Succinate -> FADH2 + Fumarate + Menaquinol 7 | cytosol | - | k141_243_41 | -

Genes: k141_750_51, k141_182_5, k141_182_6, k141_132_43, k141_182_27, k141_683_39, k141_432_277, k141_446_112, k141_509_34, k141_243_41